Metabolic pathways - Methylomarinovum tepidoasis (part 1 of 5)
KEGG pathway meiy01100
Organism: Methylomarinovum tepidoasis (Prokaryotes > Bacteria > other Gammaproteobacteria > Methylomarinovum)
Projected from a reference pathway through KEGG orthologs, so not all of it need apply to this organism.
Only part of this genome's gene assignments is listed here.
Class: Pathway map

Fatty acid biosynthesis, elongation (module M00083, complete in this genome):
(1) Acetyl-[acyl-carrier protein] + Malonyl-[acyl-carrier protein] <=> Acetoacetyl-[acp]. Acetyl-[acyl-carrier protein] + Malonyl-[acyl-carrier protein] <=> Acetoacetyl-[acp] + CO2 + Acyl-carrier protein (R04355, EC 2.3.1.179, 2.3.1.41). Catalysed by 3-oxoacyl-[acyl-carrier-protein] synthase I: MIN45_P1745, MIN45_P2260; 3-oxoacyl-[acyl-carrier-protein] synthase II: MIN45_P0153, MIN45_P2245.
(2) Acetoacetyl-[acp] <=> (3R)-3-Hydroxybutanoyl-[acyl-carrier protein]. (3R)-3-Hydroxybutanoyl-[acyl-carrier protein] + NADP+ <=> Acetoacetyl-[acp] + NADPH + H+ (R04533, EC 1.1.1.100). Catalysed by 3-oxoacyl-[acyl-carrier protein] reductase: MIN45_P0155, MIN45_P2246.
(3) (3R)-3-Hydroxybutanoyl-[acyl-carrier protein] <=> But-2-enoyl-[acyl-carrier protein]. (3R)-3-Hydroxybutanoyl-[acyl-carrier protein] <=> But-2-enoyl-[acyl-carrier protein] + H2O (R04428, EC 4.2.1.59). Catalysed by 3-hydroxyacyl-[acyl-carrier protein] dehydratase / trans-2-decenoyl-[acyl-carrier protein] isomerase: MIN45_P1744; 3-hydroxyacyl-[acyl-carrier-protein] dehydratase: MIN45_P0224.
(4) But-2-enoyl-[acyl-carrier protein] <=> Butyryl-[acp]. Butyryl-[acp] + NAD+ <=> But-2-enoyl-[acyl-carrier protein] + NADH + H+ (R04429, EC 1.3.1.9). Catalysed by enoyl-[acyl-carrier protein] reductase I: MIN45_P0519. Alternatively: Butyryl-[acp] + NADP+ <=> But-2-enoyl-[acyl-carrier protein] + NADPH + H+ (R04430, EC 1.3.1.10). Catalysed by enoyl-[acyl-carrier protein] reductase I: MIN45_P0519.
(5) Butyryl-[acp] + Malonyl-[acyl-carrier protein] <=> 3-Oxohexanoyl-[acp]. Butyryl-[acp] + Malonyl-[acyl-carrier protein] <=> 3-Oxohexanoyl-[acp] + CO2 + Acyl-carrier protein (R04952, EC 2.3.1.179, 2.3.1.41). Catalysed by 3-oxoacyl-[acyl-carrier-protein] synthase I: MIN45_P1745, MIN45_P2260; 3-oxoacyl-[acyl-carrier-protein] synthase II: MIN45_P0153, MIN45_P2245.
(6) 3-Oxohexanoyl-[acp] <=> (3R)-3-Hydroxyhexanoyl-[acyl-carrier protein]. (3R)-3-Hydroxyhexanoyl-[acyl-carrier protein] + NADP+ <=> 3-Oxohexanoyl-[acp] + NADPH + H+ (R04953, EC 1.1.1.100). Catalysed by 3-oxoacyl-[acyl-carrier protein] reductase: MIN45_P0155, MIN45_P2246.
(7) (3R)-3-Hydroxyhexanoyl-[acyl-carrier protein] <=> trans-Hex-2-enoyl-[acp]. (3R)-3-Hydroxyhexanoyl-[acyl-carrier protein] <=> trans-Hex-2-enoyl-[acp] + H2O (R04954, EC 4.2.1.59). Catalysed by 3-hydroxyacyl-[acyl-carrier protein] dehydratase / trans-2-decenoyl-[acyl-carrier protein] isomerase: MIN45_P1744; 3-hydroxyacyl-[acyl-carrier-protein] dehydratase: MIN45_P0224.
(8) trans-Hex-2-enoyl-[acp] <=> Hexanoyl-[acp]. Hexanoyl-[acp] + NAD+ <=> trans-Hex-2-enoyl-[acp] + NADH + H+ (R04955, EC 1.3.1.9). Catalysed by enoyl-[acyl-carrier protein] reductase I: MIN45_P0519. Alternatively: Hexanoyl-[acp] + NADP+ <=> trans-Hex-2-enoyl-[acp] + NADPH + H+ (R04956, EC 1.3.1.10). Catalysed by enoyl-[acyl-carrier protein] reductase I: MIN45_P0519.
(9) Hexanoyl-[acp] + Malonyl-[acyl-carrier protein] <=> 3-Oxooctanoyl-[acp]. Hexanoyl-[acp] + Malonyl-[acyl-carrier protein] <=> 3-Oxooctanoyl-[acp] + CO2 + Acyl-carrier protein (R04957, EC 2.3.1.179, 2.3.1.41). Catalysed by 3-oxoacyl-[acyl-carrier-protein] synthase I: MIN45_P1745, MIN45_P2260; 3-oxoacyl-[acyl-carrier-protein] synthase II: MIN45_P0153, MIN45_P2245.
(10) 3-Oxooctanoyl-[acp] <=> (3R)-3-Hydroxyoctanoyl-[acyl-carrier protein]. (3R)-3-Hydroxyoctanoyl-[acyl-carrier protein] + NADP+ <=> 3-Oxooctanoyl-[acp] + NADPH + H+ (R04536, EC 1.1.1.100). Catalysed by 3-oxoacyl-[acyl-carrier protein] reductase: MIN45_P0155, MIN45_P2246.
(11) (3R)-3-Hydroxyoctanoyl-[acyl-carrier protein] <=> trans-Oct-2-enoyl-[acp]. (3R)-3-Hydroxyoctanoyl-[acyl-carrier protein] <=> trans-Oct-2-enoyl-[acp] + H2O (R04537, EC 4.2.1.59). Catalysed by 3-hydroxyacyl-[acyl-carrier protein] dehydratase / trans-2-decenoyl-[acyl-carrier protein] isomerase: MIN45_P1744; 3-hydroxyacyl-[acyl-carrier-protein] dehydratase: MIN45_P0224.
(12) trans-Oct-2-enoyl-[acp] <=> Octanoyl-[acp]. Octanoyl-[acp] + NAD+ <=> trans-Oct-2-enoyl-[acp] + NADH + H+ (R04958, EC 1.3.1.9). Catalysed by enoyl-[acyl-carrier protein] reductase I: MIN45_P0519. Alternatively: Octanoyl-[acp] + NADP+ <=> trans-Oct-2-enoyl-[acp] + NADPH + H+ (R04959, EC 1.3.1.10). Catalysed by enoyl-[acyl-carrier protein] reductase I: MIN45_P0519.
(13) Octanoyl-[acp] + Malonyl-[acyl-carrier protein] <=> 3-Oxodecanoyl-[acp]. Octanoyl-[acp] + Malonyl-[acyl-carrier protein] <=> 3-Oxodecanoyl-[acp] + CO2 + Acyl-carrier protein (R04960, EC 2.3.1.179, 2.3.1.41). Catalysed by 3-oxoacyl-[acyl-carrier-protein] synthase I: MIN45_P1745, MIN45_P2260; 3-oxoacyl-[acyl-carrier-protein] synthase II: MIN45_P0153, MIN45_P2245.
(14) 3-Oxodecanoyl-[acp] <=> (3R)-3-Hydroxydecanoyl-[acyl-carrier protein]. (3R)-3-Hydroxydecanoyl-[acyl-carrier protein] + NADP+ <=> 3-Oxodecanoyl-[acp] + NADPH (R04534, EC 1.1.1.100). Catalysed by 3-oxoacyl-[acyl-carrier protein] reductase: MIN45_P0155, MIN45_P2246.
(15) (3R)-3-Hydroxydecanoyl-[acyl-carrier protein] <=> trans-Dec-2-enoyl-[acp]. (3R)-3-Hydroxydecanoyl-[acyl-carrier protein] <=> trans-Dec-2-enoyl-[acp] + H2O (R04535, EC 4.2.1.59). Catalysed by 3-hydroxyacyl-[acyl-carrier protein] dehydratase / trans-2-decenoyl-[acyl-carrier protein] isomerase: MIN45_P1744; 3-hydroxyacyl-[acyl-carrier-protein] dehydratase: MIN45_P0224.
(16) trans-Dec-2-enoyl-[acp] <=> Decanoyl-[acp]. Decanoyl-[acp] + NAD+ <=> trans-Dec-2-enoyl-[acp] + NADH + H+ (R04961, EC 1.3.1.9). Catalysed by enoyl-[acyl-carrier protein] reductase I: MIN45_P0519. Alternatively: Decanoyl-[acp] + NADP+ <=> trans-Dec-2-enoyl-[acp] + NADPH + H+ (R04962, EC 1.3.1.10). Catalysed by enoyl-[acyl-carrier protein] reductase I: MIN45_P0519.
(17) Decanoyl-[acp] + Malonyl-[acyl-carrier protein] <=> 3-Oxododecanoyl-[acp]. Decanoyl-[acp] + Malonyl-[acyl-carrier protein] <=> 3-Oxododecanoyl-[acp] + CO2 + Acyl-carrier protein (R04963, EC 2.3.1.179, 2.3.1.41). Catalysed by 3-oxoacyl-[acyl-carrier-protein] synthase I: MIN45_P1745, MIN45_P2260; 3-oxoacyl-[acyl-carrier-protein] synthase II: MIN45_P0153, MIN45_P2245.
(18) 3-Oxododecanoyl-[acp] <=> (3R)-3-Hydroxydodecanoyl-[acyl-carrier protein]. (3R)-3-Hydroxydodecanoyl-[acyl-carrier protein] + NADP+ <=> 3-Oxododecanoyl-[acp] + NADPH + H+ (R04964, EC 1.1.1.100). Catalysed by 3-oxoacyl-[acyl-carrier protein] reductase: MIN45_P0155, MIN45_P2246.
(19) (3R)-3-Hydroxydodecanoyl-[acyl-carrier protein] <=> trans-Dodec-2-enoyl-[acp]. (3R)-3-Hydroxydodecanoyl-[acyl-carrier protein] <=> trans-Dodec-2-enoyl-[acp] + H2O (R04965, EC 4.2.1.59). Catalysed by 3-hydroxyacyl-[acyl-carrier protein] dehydratase / trans-2-decenoyl-[acyl-carrier protein] isomerase: MIN45_P1744; 3-hydroxyacyl-[acyl-carrier-protein] dehydratase: MIN45_P0224.
(20) trans-Dodec-2-enoyl-[acp] <=> Dodecanoyl-[acyl-carrier protein]. Dodecanoyl-[acyl-carrier protein] + NAD+ <=> trans-Dodec-2-enoyl-[acp] + NADH + H+ (R04724, EC 1.3.1.9). Catalysed by enoyl-[acyl-carrier protein] reductase I: MIN45_P0519. Alternatively: Dodecanoyl-[acyl-carrier protein] + NADP+ <=> trans-Dodec-2-enoyl-[acp] + NADPH + H+ (R04725, EC 1.3.1.10). Catalysed by enoyl-[acyl-carrier protein] reductase I: MIN45_P0519.
(21) Dodecanoyl-[acyl-carrier protein] + Malonyl-[acyl-carrier protein] <=> 3-Oxotetradecanoyl-[acp]. Dodecanoyl-[acyl-carrier protein] + Malonyl-[acyl-carrier protein] <=> 3-Oxotetradecanoyl-[acp] + CO2 + Acyl-carrier protein (R04726, EC 2.3.1.179, 2.3.1.41). Catalysed by 3-oxoacyl-[acyl-carrier-protein] synthase I: MIN45_P1745, MIN45_P2260; 3-oxoacyl-[acyl-carrier-protein] synthase II: MIN45_P0153, MIN45_P2245.
(22) 3-Oxotetradecanoyl-[acp] <=> (3R)-3-Hydroxytetradecanoyl-[acyl-carrier protein]. (3R)-3-Hydroxytetradecanoyl-[acyl-carrier protein] + NADP+ <=> 3-Oxotetradecanoyl-[acp] + NADPH + H+ (R04566, EC 1.1.1.100). Catalysed by 3-oxoacyl-[acyl-carrier protein] reductase: MIN45_P0155, MIN45_P2246.
(23) (3R)-3-Hydroxytetradecanoyl-[acyl-carrier protein] <=> trans-Tetradec-2-enoyl-[acp]. (3R)-3-Hydroxytetradecanoyl-[acyl-carrier protein] <=> trans-Tetradec-2-enoyl-[acp] + H2O (R04568, EC 4.2.1.59). Catalysed by 3-hydroxyacyl-[acyl-carrier protein] dehydratase / trans-2-decenoyl-[acyl-carrier protein] isomerase: MIN45_P1744; 3-hydroxyacyl-[acyl-carrier-protein] dehydratase: MIN45_P0224.
(24) trans-Tetradec-2-enoyl-[acp] <=> Tetradecanoyl-[acp]. Tetradecanoyl-[acp] + NAD+ <=> trans-Tetradec-2-enoyl-[acp] + NADH + H+ (R04966, EC 1.3.1.9). Catalysed by enoyl-[acyl-carrier protein] reductase I: MIN45_P0519. Alternatively: Tetradecanoyl-[acp] + NADP+ <=> trans-Tetradec-2-enoyl-[acp] + NADPH + H+ (R04967, EC 1.3.1.10). Catalysed by enoyl-[acyl-carrier protein] reductase I: MIN45_P0519.
(25) Tetradecanoyl-[acp] + Malonyl-[acyl-carrier protein] <=> 3-Oxohexadecanoyl-[acp]. Tetradecanoyl-[acp] + Malonyl-[acyl-carrier protein] <=> 3-Oxohexadecanoyl-[acp] + CO2 + Acyl-carrier protein (R04968, EC 2.3.1.179, 2.3.1.41). Catalysed by 3-oxoacyl-[acyl-carrier-protein] synthase I: MIN45_P1745, MIN45_P2260; 3-oxoacyl-[acyl-carrier-protein] synthase II: MIN45_P0153, MIN45_P2245.
(26) 3-Oxohexadecanoyl-[acp] <=> (3R)-3-Hydroxypalmitoyl-[acyl-carrier protein]. (3R)-3-Hydroxypalmitoyl-[acyl-carrier protein] + NADP+ <=> 3-Oxohexadecanoyl-[acp] + NADPH + H+ (R04543, EC 1.1.1.100). Catalysed by 3-oxoacyl-[acyl-carrier protein] reductase: MIN45_P0155, MIN45_P2246.
(27) (3R)-3-Hydroxypalmitoyl-[acyl-carrier protein] <=> trans-Hexadec-2-enoyl-[acp]. (3R)-3-Hydroxypalmitoyl-[acyl-carrier protein] <=> trans-Hexadec-2-enoyl-[acp] + H2O (R04544, EC 4.2.1.59). Catalysed by 3-hydroxyacyl-[acyl-carrier protein] dehydratase / trans-2-decenoyl-[acyl-carrier protein] isomerase: MIN45_P1744; 3-hydroxyacyl-[acyl-carrier-protein] dehydratase: MIN45_P0224.
(28) trans-Hexadec-2-enoyl-[acp] <=> Hexadecanoyl-[acp]. Hexadecanoyl-[acp] + NAD+ <=> trans-Hexadec-2-enoyl-[acp] + NADH + H+ (R04969, EC 1.3.1.9). Catalysed by enoyl-[acyl-carrier protein] reductase I: MIN45_P0519. Alternatively: Hexadecanoyl-[acp] + NADP+ <=> trans-Hexadec-2-enoyl-[acp] + NADPH + H+ (R04970, EC 1.3.1.10). Catalysed by enoyl-[acyl-carrier protein] reductase I: MIN45_P0519.

Valine/isoleucine biosynthesis, pyruvate => valine / 2-oxobutanoate => isoleucine (module M00019, complete in this genome):
(1) Pyruvate <=> (S)-2-Acetolactate. (S)-2-Acetolactate + CO2 <=> 2 Pyruvate (R00226, EC 2.2.1.6). Catalysed by acetolactate synthase I/II/III large subunit: MIN45_P0661; acetolactate synthase I/III small subunit: MIN45_P0660.
(2) (S)-2-Acetolactate <=> 3-Hydroxy-3-methyl-2-oxobutanoic acid (R05071, EC 1.1.1.86). Catalysed by ketol-acid reductoisomerase: MIN45_P0659.
(3) 3-Hydroxy-3-methyl-2-oxobutanoic acid => (R)-2,3-Dihydroxy-3-methylbutanoate. (R)-2,3-Dihydroxy-3-methylbutanoate + NADP+ <=> 3-Hydroxy-3-methyl-2-oxobutanoic acid + NADPH + H+ (R04440, EC 1.1.1.86). Catalysed by ketol-acid reductoisomerase: MIN45_P0659.
  Alternative to steps 2-3: (S)-2-Acetolactate => (R)-2,3-Dihydroxy-3-methylbutanoate. (R)-2,3-Dihydroxy-3-methylbutanoate + NADP+ <=> (S)-2-Acetolactate + NADPH + H+ (R04439, EC 1.1.1.86). Catalysed by ketol-acid reductoisomerase: MIN45_P0659.
(4) (R)-2,3-Dihydroxy-3-methylbutanoate <=> 3-Methyl-2-oxobutanoic acid. (R)-2,3-Dihydroxy-3-methylbutanoate <=> 3-Methyl-2-oxobutanoic acid + H2O (R04441, EC 4.2.1.9). Catalysed by dihydroxy-acid dehydratase: MIN45_P1374.
(5) 3-Methyl-2-oxobutanoic acid <=> L-Valine. L-Valine + 2-Oxoglutarate <=> 3-Methyl-2-oxobutanoic acid + L-Glutamate (R01214, EC 2.6.1.42). Catalysed by branched-chain amino acid aminotransferase: MIN45_P1922.
(6) New starting compound: 2-Oxobutanoate <=> (S)-2-Aceto-2-hydroxybutanoate. Pyruvate + 2-Oxobutanoate <=> (S)-2-Aceto-2-hydroxybutanoate + CO2 (R08648, EC 2.2.1.6). Catalysed by acetolactate synthase I/II/III large subunit: MIN45_P0661; acetolactate synthase I/III small subunit: MIN45_P0660.
(7) (S)-2-Aceto-2-hydroxybutanoate <=> (R)-3-Hydroxy-3-methyl-2-oxopentanoate (R05069, EC 1.1.1.86). Catalysed by ketol-acid reductoisomerase: MIN45_P0659.
(8) (R)-3-Hydroxy-3-methyl-2-oxopentanoate => (R)-2,3-Dihydroxy-3-methylpentanoate. (R)-2,3-Dihydroxy-3-methylpentanoate + NADP+ <=> (R)-3-Hydroxy-3-methyl-2-oxopentanoate + NADPH + H+ (R05068, EC 1.1.1.86). Catalysed by ketol-acid reductoisomerase: MIN45_P0659.
(9) (R)-2,3-Dihydroxy-3-methylpentanoate <=> (S)-3-Methyl-2-oxopentanoic acid. (R)-2,3-Dihydroxy-3-methylpentanoate <=> (S)-3-Methyl-2-oxopentanoic acid + H2O (R05070, EC 4.2.1.9). Catalysed by dihydroxy-acid dehydratase: MIN45_P1374.
(10) (S)-3-Methyl-2-oxopentanoic acid <=> L-Isoleucine. L-Isoleucine + 2-Oxoglutarate <=> (S)-3-Methyl-2-oxopentanoic acid + L-Glutamate (R02199, EC 2.6.1.42). Catalysed by branched-chain amino acid aminotransferase: MIN45_P1922.

De novo purine biosynthesis, PRPP + glutamine => IMP (module M00048, complete in this genome):
(1) 5-Phospho-alpha-D-ribose 1-diphosphate + L-Glutamine <=> 5-Phosphoribosylamine. 5-Phosphoribosylamine + Diphosphate + L-Glutamate <=> L-Glutamine + 5-Phospho-alpha-D-ribose 1-diphosphate + H2O (R01072, EC 2.4.2.14). Catalysed by amidophosphoribosyltransferase: MIN45_P1901.
(2) 5-Phosphoribosylamine <=> 5'-Phosphoribosylglycinamide. ATP + 5-Phosphoribosylamine + Glycine <=> ADP + Orthophosphate + 5'-Phosphoribosylglycinamide (R04144, EC 6.3.4.13). Catalysed by phosphoribosylamine---glycine ligase: MIN45_P0423.
(3) 5'-Phosphoribosylglycinamide <=> 5'-Phosphoribosyl-N-formylglycinamide. Formate + ATP + 5'-Phosphoribosylglycinamide <=> ADP + Orthophosphate + 5'-Phosphoribosyl-N-formylglycinamide (R06974, EC 6.3.1.21). Catalysed by phosphoribosylglycinamide formyltransferase 2: MIN45_P1768.
(4) 5'-Phosphoribosyl-N-formylglycinamide <=> 2-(Formamido)-N1-(5'-phosphoribosyl)acetamidine. ATP + 5'-Phosphoribosyl-N-formylglycinamide + L-Glutamine + H2O <=> ADP + Orthophosphate + 2-(Formamido)-N1-(5'-phosphoribosyl)acetamidine + L-Glutamate (R04463, EC 6.3.5.3). Catalysed by phosphoribosylformylglycinamidine synthase: MIN45_P0546.
(5) 2-(Formamido)-N1-(5'-phosphoribosyl)acetamidine <=> Aminoimidazole ribotide. ATP + 2-(Formamido)-N1-(5'-phosphoribosyl)acetamidine <=> ADP + Orthophosphate + Aminoimidazole ribotide (R04208, EC 6.3.3.1). Catalysed by phosphoribosylformylglycinamidine cyclo-ligase: MIN45_P0043.
(6) Aminoimidazole ribotide <=> 5-Carboxyamino-1-(5-phospho-D-ribosyl)imidazole. ATP + Aminoimidazole ribotide + HCO3- <=> ADP + Orthophosphate + 5-Carboxyamino-1-(5-phospho-D-ribosyl)imidazole (R07404, EC 6.3.4.18). Catalysed by 5-(carboxyamino)imidazole ribonucleotide synthase: MIN45_P0726.
(7) 5-Carboxyamino-1-(5-phospho-D-ribosyl)imidazole <=> 1-(5-Phospho-D-ribosyl)-5-amino-4-imidazolecarboxylate (R07405, EC 5.4.99.18). Catalysed by 5-(carboxyamino)imidazole ribonucleotide mutase: MIN45_P0727.
(8) 1-(5-Phospho-D-ribosyl)-5-amino-4-imidazolecarboxylate <=> 1-(5'-Phosphoribosyl)-5-amino-4-(N-succinocarboxamide)-imidazole. ATP + 1-(5-Phospho-D-ribosyl)-5-amino-4-imidazolecarboxylate + L-Aspartate <=> ADP + Orthophosphate + 1-(5'-Phosphoribosyl)-5-amino-4-(N-succinocarboxamide)-imidazole (R04591, EC 6.3.2.6). Catalysed by phosphoribosylaminoimidazole-succinocarboxamide synthase: MIN45_P0261.
(9) 1-(5'-Phosphoribosyl)-5-amino-4-(N-succinocarboxamide)-imidazole <=> 1-(5'-Phosphoribosyl)-5-amino-4-imidazolecarboxamide. 1-(5'-Phosphoribosyl)-5-amino-4-(N-succinocarboxamide)-imidazole <=> Fumarate + 1-(5'-Phosphoribosyl)-5-amino-4-imidazolecarboxamide (R04559, EC 4.3.2.2). Catalysed by adenylosuccinate lyase: MIN45_P0669.
(10) 1-(5'-Phosphoribosyl)-5-amino-4-imidazolecarboxamide <=> 1-(5'-Phosphoribosyl)-5-formamido-4-imidazolecarboxamide. 10-Formyltetrahydrofolate + 1-(5'-Phosphoribosyl)-5-amino-4-imidazolecarboxamide <=> Tetrahydrofolate + 1-(5'-Phosphoribosyl)-5-formamido-4-imidazolecarboxamide (R04560, EC 2.1.2.3). Catalysed by phosphoribosylaminoimidazolecarboxamide formyltransferase / IMP cyclohydrolase: MIN45_P0095.
(11) 1-(5'-Phosphoribosyl)-5-formamido-4-imidazolecarboxamide <=> IMP. IMP + H2O <=> 1-(5'-Phosphoribosyl)-5-formamido-4-imidazolecarboxamide (R01127, EC 3.5.4.10). Catalysed by phosphoribosylaminoimidazolecarboxamide formyltransferase / IMP cyclohydrolase: MIN45_P0095.

Glycolysis (Embden-Meyerhof pathway), glucose => pyruvate (module M00001, complete in this genome):
(1) alpha-D-Glucose <=> alpha-D-Glucose 6-phosphate. ATP + alpha-D-Glucose <=> ADP + alpha-D-Glucose 6-phosphate (R01786, EC 2.7.1.2). Catalysed by glucokinase: MIN45_P1147.
(2) alpha-D-Glucose 6-phosphate <=> D-Fructose 6-phosphate (R13199, EC 5.3.1.9). Catalysed by glucose-6-phosphate isomerase: MIN45_P1440.
(3) D-Fructose 6-phosphate <=> D-Fructose 1,6-bisphosphate. ATP + D-Fructose 6-phosphate <=> ADP + D-Fructose 1,6-bisphosphate (R00756, EC 2.7.1.11). Catalysed by ATP-dependent phosphofructokinase / diphosphate-dependent phosphofructokinase: MIN45_P1835.
(4) D-Fructose 1,6-bisphosphate <=> Glycerone phosphate + D-Glyceraldehyde 3-phosphate (R01068, EC 4.1.2.13). Catalysed by fructose-bisphosphate aldolase, class II: MIN45_P1405, MIN45_P1406.
(5) Glycerone phosphate <=> D-Glyceraldehyde 3-phosphate. D-Glyceraldehyde 3-phosphate <=> Glycerone phosphate (R01015, EC 5.3.1.1). Catalysed by triosephosphate isomerase (TIM): MIN45_P2281.
(6) D-Glyceraldehyde 3-phosphate <=> 3-Phospho-D-glyceroyl phosphate. D-Glyceraldehyde 3-phosphate + Orthophosphate + NAD+ <=> 3-Phospho-D-glyceroyl phosphate + NADH + H+ (R01061, EC 1.2.1.12). Catalysed by glyceraldehyde 3-phosphate dehydrogenase (phosphorylating): MIN45_P1401.
(7) 3-Phospho-D-glyceroyl phosphate <=> 3-Phospho-D-glycerate. ATP + 3-Phospho-D-glycerate <=> ADP + 3-Phospho-D-glyceroyl phosphate (R01512, EC 2.7.2.3). Catalysed by phosphoglycerate kinase: MIN45_P1681.
(8) 3-Phospho-D-glycerate <=> 2-Phospho-D-glycerate. 2-Phospho-D-glycerate <=> 3-Phospho-D-glycerate (R01518, EC 5.4.2.11). Catalysed by 2,3-bisphosphoglycerate-dependent phosphoglycerate mutase: MIN45_P0103.
(9) 2-Phospho-D-glycerate <=> Phosphoenolpyruvate. 2-Phospho-D-glycerate <=> Phosphoenolpyruvate + H2O (R00658, EC 4.2.1.11). Catalysed by enolase 1/2/3: MIN45_P0168.
(10) Phosphoenolpyruvate <=> Pyruvate. ATP + Pyruvate <=> ADP + Phosphoenolpyruvate (R00200, EC 2.7.1.40). Catalysed by pyruvate kinase: MIN45_P1402, MIN45_P2052.

Citrate cycle (TCA cycle, Krebs cycle) (module M00009, complete in this genome):
(1) Acetyl-CoA + Oxaloacetate <=> Citrate. Citrate + CoA <=> Acetyl-CoA + H2O + Oxaloacetate (R00351, EC 2.3.3.1). Catalysed by citrate synthase: MIN45_P1390, MIN45_P2147.
(2) Citrate <=> Isocitrate. Citrate <=> cis-Aconitate + H2O (R01325, EC 4.2.1.3). Catalysed by aconitate hydratase: MIN45_P1752. Then: Isocitrate <=> cis-Aconitate + H2O (R01900, EC 4.2.1.3). Catalysed by aconitate hydratase: MIN45_P1752. Alternatively: Citrate <=> Isocitrate (R01324, EC 4.2.1.3). Catalysed by aconitate hydratase: MIN45_P1752.
(3) Isocitrate <=> 2-Oxoglutarate. Isocitrate + NAD+ <=> 2-Oxoglutarate + CO2 + NADH + H+ (R00709, EC 1.1.1.41). Catalysed by isocitrate dehydrogenase (NAD+): MIN45_P1339.
(4) 2-Oxoglutarate + Enzyme N6-(lipoyl)lysine => [Dihydrolipoyllysine-residue succinyltransferase] S-succinyldihydrolipoyllysine. 2-Oxoglutarate + Thiamin diphosphate <=> 3-Carboxy-1-hydroxypropyl-ThPP + CO2 (R00621, EC 1.2.4.2). Catalysed by 2-oxoglutarate dehydrogenase E1 component: MIN45_P1296. Then: 3-Carboxy-1-hydroxypropyl-ThPP + Enzyme N6-(lipoyl)lysine <=> [Dihydrolipoyllysine-residue succinyltransferase] S-succinyldihydrolipoyllysine + Thiamin diphosphate (R03316, EC 1.2.4.2). Catalysed by 2-oxoglutarate dehydrogenase E1 component: MIN45_P1296. Alternatively: 2-Oxoglutarate + Enzyme N6-(lipoyl)lysine <=> [Dihydrolipoyllysine-residue succinyltransferase] S-succinyldihydrolipoyllysine + CO2 (R01700, EC 1.2.4.2). Catalysed by 2-oxoglutarate dehydrogenase E1 component: MIN45_P1296.
(5) [Dihydrolipoyllysine-residue succinyltransferase] S-succinyldihydrolipoyllysine => Succinyl-CoA + Enzyme N6-(dihydrolipoyl)lysine. Succinyl-CoA + Enzyme N6-(dihydrolipoyl)lysine <=> CoA + [Dihydrolipoyllysine-residue succinyltransferase] S-succinyldihydrolipoyllysine (R02570, EC 2.3.1.61). Catalysed by 2-oxoglutarate dehydrogenase E2 component (dihydrolipoamide succinyltransferase): MIN45_P1295.
(6) Enzyme N6-(dihydrolipoyl)lysine <=> Enzyme N6-(lipoyl)lysine. Enzyme N6-(dihydrolipoyl)lysine + NAD+ <=> Enzyme N6-(lipoyl)lysine + NADH + H+ (R07618, EC 1.8.1.4). Catalysed by dihydrolipoyl dehydrogenase: MIN45_P1454.
(7) Succinyl-CoA <=> Succinate. ATP + Succinate + CoA <=> ADP + Orthophosphate + Succinyl-CoA (R00405, EC 6.2.1.5). Catalysed by succinyl-CoA synthetase alpha subunit: MIN45_P0273; succinyl-CoA synthetase beta subunit: MIN45_P0274.
(8) Succinate <=> Fumarate. Quinone + Succinate <=> Hydroquinone + Fumarate (R02164, EC 1.3.5.1). Catalysed by succinate dehydrogenase flavoprotein subunit: MIN45_P2313; succinate dehydrogenase iron-sulfur subunit: MIN45_P2312; succinate dehydrogenase cytochrome b subunit: MIN45_P2315; succinate dehydrogenase membrane anchor subunit: MIN45_P2314.
(9) Fumarate <=> (S)-Malate. (S)-Malate <=> Fumarate + H2O (R01082, EC 4.2.1.2). Catalysed by fumarate hydratase, class II: MIN45_P1007.
(10) (S)-Malate <=> Oxaloacetate. (S)-Malate + NAD+ <=> Oxaloacetate + NADH + H+ (R00342, EC 1.1.1.37). Catalysed by malate dehydrogenase: MIN45_P0471.

Lysine biosynthesis, succinyl-DAP pathway, aspartate => lysine (module M00016, complete in this genome):
(1) L-Aspartate <=> 4-Phospho-L-aspartate. ATP + L-Aspartate <=> ADP + 4-Phospho-L-aspartate (R00480, EC 2.7.2.4). Catalysed by aspartate kinase: MIN45_P0580.
(2) 4-Phospho-L-aspartate <=> L-Aspartate 4-semialdehyde. L-Aspartate 4-semialdehyde + Orthophosphate + NADP+ <=> 4-Phospho-L-aspartate + NADPH + H+ (R02291, EC 1.2.1.11). Catalysed by aspartate-semialdehyde dehydrogenase: MIN45_P1565.
(3) L-Aspartate 4-semialdehyde <=> (2S,4S)-4-Hydroxy-2,3,4,5-tetrahydrodipicolinate. L-Aspartate 4-semialdehyde + Pyruvate <=> (2S,4S)-4-Hydroxy-2,3,4,5-tetrahydrodipicolinate + H2O (R10147, EC 4.3.3.7). Catalysed by 4-hydroxy-tetrahydrodipicolinate synthase: MIN45_P0544.
(4) (2S,4S)-4-Hydroxy-2,3,4,5-tetrahydrodipicolinate <=> 2,3,4,5-Tetrahydrodipicolinate. 2,3,4,5-Tetrahydrodipicolinate + NAD+ + H2O <=> (2S,4S)-4-Hydroxy-2,3,4,5-tetrahydrodipicolinate + NADH + H+ (R04198, EC 1.17.1.8). Catalysed by 4-hydroxy-tetrahydrodipicolinate reductase: MIN45_P0981. Alternatively: 2,3,4,5-Tetrahydrodipicolinate + NADP+ + H2O <=> (2S,4S)-4-Hydroxy-2,3,4,5-tetrahydrodipicolinate + NADPH + H+ (R04199, EC 1.17.1.8). Catalysed by 4-hydroxy-tetrahydrodipicolinate reductase: MIN45_P0981.
(5) 2,3,4,5-Tetrahydrodipicolinate <=> N-Succinyl-2-L-amino-6-oxoheptanedioate. Succinyl-CoA + 2,3,4,5-Tetrahydrodipicolinate + H2O <=> CoA + N-Succinyl-2-L-amino-6-oxoheptanedioate (R04365, EC 2.3.1.117). Catalysed by 2,3,4,5-tetrahydropyridine-2,6-dicarboxylate N-succinyltransferase: MIN45_P1475.
(6) N-Succinyl-2-L-amino-6-oxoheptanedioate <=> N-Succinyl-LL-2,6-diaminoheptanedioate. N-Succinyl-LL-2,6-diaminoheptanedioate + 2-Oxoglutarate <=> N-Succinyl-2-L-amino-6-oxoheptanedioate + L-Glutamate (R04475, EC 2.6.1.17). Catalysed by acetylornithine/N-succinyldiaminopimelate aminotransferase: MIN45_P1377.
(7) N-Succinyl-LL-2,6-diaminoheptanedioate <=> LL-2,6-Diaminoheptanedioate. N-Succinyl-LL-2,6-diaminoheptanedioate + H2O <=> Succinate + LL-2,6-Diaminoheptanedioate (R02734, EC 3.5.1.18). Catalysed by succinyl-diaminopimelate desuccinylase: MIN45_P1476.
(8) LL-2,6-Diaminoheptanedioate <=> meso-2,6-Diaminoheptanedioate (R02735, EC 5.1.1.7). Catalysed by diaminopimelate epimerase: MIN45_P2290.
(9) meso-2,6-Diaminoheptanedioate <=> L-Lysine. meso-2,6-Diaminoheptanedioate <=> L-Lysine + CO2 (R00451, EC 4.1.1.20). Catalysed by diaminopimelate decarboxylase: MIN45_P2291.

Pimeloyl-ACP biosynthesis, BioC-BioH pathway, malonyl-ACP => pimeloyl-ACP (module M00572, complete in this genome):
(1) Malonyl-[acyl-carrier protein] <=> Malonyl-[acp] methyl ester. S-Adenosyl-L-methionine + Malonyl-[acyl-carrier protein] <=> S-Adenosyl-L-homocysteine + Malonyl-[acp] methyl ester (R09543, EC 2.1.1.197). Catalysed by malonyl-CoA O-methyltransferase: MIN45_P1693.
(2) Malonyl-[acp] methyl ester <=> 3-Ketoglutaryl-[acp] methyl ester. Malonyl-[acp] methyl ester + Malonyl-[acyl-carrier protein] <=> 3-Ketoglutaryl-[acp] methyl ester + CO2 + Acyl-carrier protein (R10115, EC 2.3.1.179, 2.3.1.41). Catalysed by 3-oxoacyl-[acyl-carrier-protein] synthase I: MIN45_P1745, MIN45_P2260; 3-oxoacyl-[acyl-carrier-protein] synthase II: MIN45_P0153, MIN45_P2245.
(3) 3-Ketoglutaryl-[acp] methyl ester <=> 3-Hydroxyglutaryl-[acp] methyl ester. 3-Ketoglutaryl-[acp] methyl ester + NADPH + H+ <=> 3-Hydroxyglutaryl-[acp] methyl ester + NADP+ (R10116, EC 1.1.1.100). Catalysed by 3-oxoacyl-[acyl-carrier protein] reductase: MIN45_P0155, MIN45_P2246.
(4) 3-Hydroxyglutaryl-[acp] methyl ester <=> Enoylglutaryl-[acp] methyl ester. 3-Hydroxyglutaryl-[acp] methyl ester <=> Enoylglutaryl-[acp] methyl ester + H2O (R10117, EC 4.2.1.59). Catalysed by 3-hydroxyacyl-[acyl-carrier-protein] dehydratase: MIN45_P0224.
(5) Enoylglutaryl-[acp] methyl ester <=> Glutaryl-[acp] methyl ester. Enoylglutaryl-[acp] methyl ester + NADPH + H+ <=> Glutaryl-[acp] methyl ester + NADP+ (R10118, EC 1.3.1.10). Catalysed by enoyl-[acyl-carrier protein] reductase I: MIN45_P0519.
(6) Glutaryl-[acp] methyl ester <=> 3-Ketopimeloyl-[acp] methyl ester. Glutaryl-[acp] methyl ester + Malonyl-[acyl-carrier protein] <=> 3-Ketopimeloyl-[acp] methyl ester + CO2 + Acyl-carrier protein (R10119, EC 2.3.1.179, 2.3.1.41). Catalysed by 3-oxoacyl-[acyl-carrier-protein] synthase I: MIN45_P1745, MIN45_P2260; 3-oxoacyl-[acyl-carrier-protein] synthase II: MIN45_P0153, MIN45_P2245.
(7) 3-Ketopimeloyl-[acp] methyl ester <=> 3-Hydroxypimeloyl-[acp] methyl ester. 3-Ketopimeloyl-[acp] methyl ester + NADPH + H+ <=> 3-Hydroxypimeloyl-[acp] methyl ester + NADP+ (R10120, EC 1.1.1.100). Catalysed by 3-oxoacyl-[acyl-carrier protein] reductase: MIN45_P0155, MIN45_P2246.
(8) 3-Hydroxypimeloyl-[acp] methyl ester <=> Enoylpimeloyl-[acp] methyl ester. 3-Hydroxypimeloyl-[acp] methyl ester <=> Enoylpimeloyl-[acp] methyl ester + H2O (R10121, EC 4.2.1.59). Catalysed by 3-hydroxyacyl-[acyl-carrier-protein] dehydratase: MIN45_P0224.
(9) Enoylpimeloyl-[acp] methyl ester <=> Pimeloyl-[acyl-carrier protein] methyl ester. Enoylpimeloyl-[acp] methyl ester + NADPH + H+ <=> Pimeloyl-[acyl-carrier protein] methyl ester + NADP+ (R10122, EC 1.3.1.10). Catalysed by enoyl-[acyl-carrier protein] reductase I: MIN45_P0519.
(10) Pimeloyl-[acyl-carrier protein] methyl ester <=> Pimeloyl-[acyl-carrier protein]. Pimeloyl-[acyl-carrier protein] methyl ester + H2O <=> Pimeloyl-[acyl-carrier protein] + Methanol (R09725, EC 3.1.1.85). Catalysed by pimeloyl-[acyl-carrier protein] methyl ester esterase: MIN45_P1692.

Histidine biosynthesis, PRPP => histidine (module M00026, complete in this genome):
(1) 5-Phospho-alpha-D-ribose 1-diphosphate <=> 1-(5-Phospho-D-ribosyl)-ATP. 1-(5-Phospho-D-ribosyl)-ATP + Diphosphate <=> ATP + 5-Phospho-alpha-D-ribose 1-diphosphate (R01071, EC 2.4.2.17). Catalysed by ATP phosphoribosyltransferase: MIN45_P1266.
(2) 1-(5-Phospho-D-ribosyl)-ATP <=> Phosphoribosyl-AMP. 1-(5-Phospho-D-ribosyl)-ATP + H2O <=> Phosphoribosyl-AMP + Diphosphate (R04035, EC 3.6.1.31). Catalysed by phosphoribosyl-ATP pyrophosphohydrolase: MIN45_P2120.
(3) Phosphoribosyl-AMP <=> 5-(5-Phospho-D-ribosylaminoformimino)-1-(5-phosphoribosyl)-imidazole-4-carboxamide. Phosphoribosyl-AMP + H2O <=> 5-(5-Phospho-D-ribosylaminoformimino)-1-(5-phosphoribosyl)-imidazole-4-carboxamide (R04037, EC 3.5.4.19). Catalysed by phosphoribosyl-AMP cyclohydrolase: MIN45_P2121.
(4) 5-(5-Phospho-D-ribosylaminoformimino)-1-(5-phosphoribosyl)-imidazole-4-carboxamide <=> N-(5'-Phospho-D-1'-ribulosylformimino)-5-amino-1-(5''-phospho-D-ribosyl)-4-imidazolecarboxamide (R04640, EC 5.3.1.16). Catalysed by phosphoribosylformimino-5-aminoimidazole carboxamide ribotide isomerase: MIN45_P1845, MIN45_P2123.
(5) N-(5'-Phospho-D-1'-ribulosylformimino)-5-amino-1-(5''-phospho-D-ribosyl)-4-imidazolecarboxamide <=> D-erythro-1-(Imidazol-4-yl)glycerol 3-phosphate. N-(5'-Phospho-D-1'-ribulosylformimino)-5-amino-1-(5''-phospho-D-ribosyl)-4-imidazolecarboxamide + L-Glutamine <=> D-erythro-1-(Imidazol-4-yl)glycerol 3-phosphate + 1-(5'-Phosphoribosyl)-5-amino-4-imidazolecarboxamide + L-Glutamate (R04558, EC 4.3.2.10). Catalysed by imidazole glycerol-phosphate synthase subunit HisF: MIN45_P2122; imidazole glycerol-phosphate synthase subunit HisH: MIN45_P2124.
(6) D-erythro-1-(Imidazol-4-yl)glycerol 3-phosphate <=> 3-(Imidazol-4-yl)-2-oxopropyl phosphate. D-erythro-1-(Imidazol-4-yl)glycerol 3-phosphate <=> 3-(Imidazol-4-yl)-2-oxopropyl phosphate + H2O (R03457, EC 4.2.1.19). Catalysed by imidazoleglycerol-phosphate dehydratase: MIN45_P2125.
(7) 3-(Imidazol-4-yl)-2-oxopropyl phosphate <=> L-Histidinol phosphate. L-Histidinol phosphate + 2-Oxoglutarate <=> 3-(Imidazol-4-yl)-2-oxopropyl phosphate + L-Glutamate (R03243, EC 2.6.1.9). Catalysed by histidinol-phosphate aminotransferase: MIN45_P1264, MIN45_P1554.
(8) L-Histidinol phosphate <=> L-Histidinol. Reaction R03013.
(9) L-Histidinol <=> L-Histidinal. L-Histidinol + NAD+ <=> L-Histidinal + NADH + H+ (R03012, EC 1.1.1.23). Catalysed by histidinol dehydrogenase: MIN45_P1265.
(10) L-Histidinal <=> L-Histidine. L-Histidinal + H2O + NAD+ <=> L-Histidine + NADH + H+ (R01163, EC 1.1.1.23). Catalysed by histidinol dehydrogenase: MIN45_P1265.

Heme biosynthesis, plants and bacteria, glutamate => heme (module M00121, complete in this genome):
(1) L-Glutamate <=> L-Glutamyl-tRNA(Glu). tRNA(Glu) + L-Glutamate + ATP <=> L-Glutamyl-tRNA(Glu) + Diphosphate + AMP (R05578, EC 6.1.1.17, 6.1.1.24). Catalysed by glutamyl-tRNA synthetase: MIN45_P0003; nondiscriminating glutamyl-tRNA synthetase: MIN45_P1290.
(2) L-Glutamyl-tRNA(Glu) <=> (S)-4-Amino-5-oxopentanoate. L-Glutamyl-tRNA(Glu) + NADPH + H+ <=> (S)-4-Amino-5-oxopentanoate + tRNA(Glu) + NADP+ (R04109, EC 1.2.1.70). Catalysed by glutamyl-tRNA reductase: MIN45_P1155.
(3) (S)-4-Amino-5-oxopentanoate <=> 5-Aminolevulinate. 5-Aminolevulinate <=> (S)-4-Amino-5-oxopentanoate (R02272, EC 5.4.3.8). Catalysed by glutamate-1-semialdehyde 2,1-aminomutase: MIN45_P1757.
(4) 5-Aminolevulinate <=> Porphobilinogen. 2 5-Aminolevulinate <=> Porphobilinogen + 2 H2O (R00036, EC 4.2.1.24). Catalysed by porphobilinogen synthase: MIN45_P0700.
(5) Porphobilinogen <=> Hydroxymethylbilane. 4 Porphobilinogen + H2O <=> Hydroxymethylbilane + 4 Ammonia (R00084, EC 2.5.1.61). Catalysed by hydroxymethylbilane synthase: MIN45_P1079.
(6) Hydroxymethylbilane <=> Uroporphyrinogen III. Hydroxymethylbilane <=> Uroporphyrinogen III + H2O (R03165, EC 4.2.1.75). Catalysed by uroporphyrinogen-III synthase: MIN45_P1080; uroporphyrinogen III methyltransferase / synthase: MIN45_P1081.
(7) Uroporphyrinogen III <=> Coproporphyrinogen III. Uroporphyrinogen III <=> Coproporphyrinogen III + 4 CO2 (R03197, EC 4.1.1.37). Catalysed by uroporphyrinogen decarboxylase: MIN45_P0501.
(8) Coproporphyrinogen III <=> Protoporphyrinogen IX. Coproporphyrinogen III + Oxygen <=> Protoporphyrinogen IX + 2 CO2 + 2 H2O (R03220, EC 1.3.3.3). Catalysed by coproporphyrinogen III oxidase: MIN45_P0702.
(9) Protoporphyrinogen IX <=> Protoporphyrin. Reaction R03222 or R09489 or R12605.
(10) Protoporphyrin <=> Heme. Protoporphyrin + Fe2+ <=> Heme + 2 H+ (R00310, EC 4.98.1.1). Catalysed by protoporphyrin/coproporphyrin ferrochelatase: MIN45_P2220.

Deoxyribonucleotide biosynthesis, ADP/GDP/CDP/UDP => dATP/dGTP/dCTP/dUTP (module M00053, complete in this genome):
(1) ADP <=> dADP. dADP + Thioredoxin disulfide + H2O <=> Thioredoxin + ADP (R02017, EC 1.17.4.1). Catalysed by ribonucleoside-diphosphate reductase alpha chain: MIN45_P0806, MIN45_P0998; ribonucleoside-diphosphate reductase beta chain: MIN45_P0999.
(2) dADP <=> dATP. ATP + dADP <=> ADP + dATP (R01137, EC 2.7.4.6). Catalysed by nucleoside-diphosphate kinase: MIN45_P1853.
(3) New starting compound: GDP <=> dGDP. dGDP + Thioredoxin disulfide + H2O <=> GDP + Thioredoxin (R02019, EC 1.17.4.1). Catalysed by ribonucleoside-diphosphate reductase alpha chain: MIN45_P0806, MIN45_P0998; ribonucleoside-diphosphate reductase beta chain: MIN45_P0999.
(4) dGDP <=> dGTP. ATP + dGDP <=> ADP + dGTP (R01857, EC 2.7.4.6). Catalysed by nucleoside-diphosphate kinase: MIN45_P1853.
(5) New starting compound: CDP <=> dCDP. dCDP + Thioredoxin disulfide + H2O <=> Thioredoxin + CDP (R02024, EC 1.17.4.1). Catalysed by ribonucleoside-diphosphate reductase alpha chain: MIN45_P0806, MIN45_P0998; ribonucleoside-diphosphate reductase beta chain: MIN45_P0999.
(6) dCDP <=> dCTP. ATP + dCDP <=> ADP + dCTP (R02326, EC 2.7.4.6). Catalysed by nucleoside-diphosphate kinase: MIN45_P1853.
(7) New starting compound: UDP <=> dUDP. dUDP + Thioredoxin disulfide + H2O <=> Thioredoxin + UDP (R02018, EC 1.17.4.1). Catalysed by ribonucleoside-diphosphate reductase alpha chain: MIN45_P0806, MIN45_P0998; ribonucleoside-diphosphate reductase beta chain: MIN45_P0999.
(8) dUDP <=> dUTP. ATP + dUDP <=> ADP + dUTP (R02331, EC 2.7.4.6). Catalysed by nucleoside-diphosphate kinase: MIN45_P1853.

Siroheme biosynthesis, glutamyl-tRNA => siroheme (module M00846, complete in this genome):
(1) L-Glutamyl-tRNA(Glu) <=> (S)-4-Amino-5-oxopentanoate. Reaction R04109 (MIN45_P1155), as in step 2 of module M00121.
(2) (S)-4-Amino-5-oxopentanoate <=> 5-Aminolevulinate. Reaction R02272 (MIN45_P1757), as in step 3 of module M00121.
(3) 5-Aminolevulinate <=> Porphobilinogen. Reaction R00036 (MIN45_P0700), as in step 4 of module M00121.
(4) Porphobilinogen <=> Hydroxymethylbilane. Reaction R00084 (MIN45_P1079), as in step 5 of module M00121.
